Nitrogen metabolism in Prevotellaceae bacterium CIM:MAG 724 (metagenomic species pangenome msp_0535)
Subsystem of Gut microbiome atlas model msp_0535, a genome-scale metabolic model of Prevotellaceae bacterium CIM:MAG 724 (metagenomic species pangenome msp_0535). It holds 7 reactions.
The model file names no subsystems; reactions are grouped by the subsystem or pathway that their identifiers have in BiGG, VMH, KEGG or MetaCyc, so a group may be only a fragment of its pathway.

reaction | equation | compartment | EC | gene rule | PMID
rxn00102: Carbonic acid hydro-lyase | H+ + H2CO3 <-> H2O + CO2 | cytosol | 4.2.1.1 | - | -
rxn00109: Ammonia:(acceptor) oxidoreductase | NADH + 2 H+ + Hydroxylamine -> H2O + NAD + NH3 | cytosol | 1.7.1.10, 1.7.99.1 | - | -
rxn00388: Nitrile aminohydrolase | 2 H2O + R-CN <-> NH3 + Carboxylic acid | cytosol | 3.5.5.1, 3.5.5.2, 3.5.5.5, 3.5.5.7 | - | -
rxn01016: ATP:carbamate phosphotransferase | ADP + Carbamoylphosphate -> ATP + H+ + Carbamate | cytosol | 2.7.2.2 | - | -
rxn14250: ethylnitronate:oxygen 2-oxidoreductase (nitrite-forming) | O2 + FMNH2 + Ethylnitronate -> H2O + FMN + Acetaldehyde + Nitrite | cytosol | 1.13.12.16 | - | -
rxn00567: Ferrocytochrome-c:oxygen oxidoreductase | 2 H+ + Nitrite + Cytochrome c2+ -> H2O + Cytochrome c3+ + NO | cytosol | 1.7.2.1 | - | -
rxn05890: Reduced azurin:oxygen oxidoreductase | 2 H+ + Nitrite + Reduced azurin -> H2O + NO + Oxidized azurin | cytosol | 1.7.2.1 | - | -